Glucosinolate biosynthesis in Natrialba magadii (strain ATCC 43099 / DSM 3394 / NCIMB 2190 / MS3)
Subsystem of Path2Models BMID000000140512, a genome-scale metabolic model of Natrialba magadii (strain ATCC 43099 / DSM 3394 / NCIMB 2190 / MS3). It holds 3 reactions and 4 genes.
The model assigns no subsystems; reactions are grouped by the KEGG pathway of their KEGG reaction, so a group may be only a fragment of its pathway. Arrows are two-way because the pipeline did not curate directions.

1. L-Valine:2-oxoglutarate aminotransferase, EC 2.6.1.42, 2.6.1.6
   3-methyl-2-oxobutanoate + L-glutamate <=> L-valine zwitterion + 2-oxoglutarate  (intracellular)
   Genes: NMAG_RS04520 [Nmag_0947] or NMAG_RS13435 [Nmag_2794] or NMAG_RS14460 [Nmag_2994] or MetaCyc_GJAP_963_MONOMER

2. L-Isoleucine:2-oxoglutarate aminotransferase, EC 2.6.1.42, 2.6.1.67
   2-oxoglutarate + L-isoleucine zwitterion <=> (S)-3-methyl-2-oxovalerate + L-glutamate  (intracellular)
   Genes: NMAG_RS04520 [Nmag_0947] or NMAG_RS13435 [Nmag_2794] or NMAG_RS14460 [Nmag_2994] or MetaCyc_GJAP_963_MONOMER

3. L-Leucine:2-oxoglutarate aminotransferase, EC 2.6.1.42, 2.6.1.6, 2.6.1.67
   4-methyl-2-oxopentanoate + L-glutamate <=> L-leucine zwitterion + 2-oxoglutarate  (intracellular)
   Genes: NMAG_RS04520 [Nmag_0947] or NMAG_RS13435 [Nmag_2794] or NMAG_RS14460 [Nmag_2994] or MetaCyc_GJAP_963_MONOMER

Genes: NMAG_RS04520, NMAG_RS13435, NMAG_RS14460, MetaCyc_GJAP_963_MONOMER